Vitamin B2 metabolism in Enterococcus faecalis B3053
Subsystem of AGORA2 Enterococcus faecalis B3053, a genome-scale metabolic model of Enterococcus faecalis B3053, version 2.01. It holds 6 reactions and 7 genes.

1. Ferroxidase, EC 1.16.3.1
   4 Fe2+ + 4 proton + O2 => 4 Fe3+ + 2 Water  (cytosol)
   Genes: SAQ_RS06605 or SAQ_RS09030
   MetaNetX MNXR2250

2. GTP diphosphokinase, EC 2.7.6.5
   ATP + GTP => AMP + Guanosine 3-diphosphate 5-triphosphate + proton  (cytosol)
   Genes: SAQ_RS15600 or SAQ_RS18515
   MetaNetX MNXR69192

3. 5-Nucleotidase (dTMP), EC 3.1.3.35, 3.1.3.5, 3.1.3.89
   Water + NMN => hydrogenphosphate + N-Ribosylnicotinamide  (cytosol)
   Genes: SAQ_RS04555
   MetaNetX MNXR15016

4. pyrimidine phosphatase, EC 3.1.3.-
   5-Amino-6-(5-phosphoribitylamino)uracil + Water => 4-(1-D-Ribitylamino)-5-aminouracil + hydrogenphosphate  (cytosol)
   Genes: 1157363.3.1016.peg
   MetaNetX MNXR4352

5. Riboflavin Kinase, EC 2.7.1.26
   ATP + Riboflavin => ADP + FMN + proton  (cytosol)
   Genes: 1157363.3.1260_17_19.peg
   KEGG R00549; MetaNetX MNXR103429

6. FMN Adenylyltransferase, EC 2.7.7.2
   ATP + FMN + proton => Flavin adenine dinucleotide oxidized + Diphosphate  (cytosol)
   Genes: 1157363.3.1260_17_19.peg
   Rhea 17240; KEGG R00161; MetaNetX MNXR95501

Genes: SAQ_RS06605, SAQ_RS09030, 1157363.3.1260_17_19.peg, SAQ_RS15600, SAQ_RS18515, SAQ_RS04555, 1157363.3.1016.peg